iRJ1321_auto (svooss/iSO1949_N_oceanica-GEM): Carbohydrate metabolism: Pyruvate metabolism
Organism: an organism or community that the file does not name
13 reactions and 25 genes.

1. lactoylglutathione lyase, EC 4.4.1.5
   S-D-Lactoylglutathione <=> Methylglyoxal + Reduced Glutathione  (cytoplasm)
   Genes: Naga_100238g5 or Naga_100597g2 or Naga_100040g8 or Naga_100032g34 or Naga_100127g5

2. lactaldehyde dehydrogenase, EC 1.2.1.22
   H2O + NAD+ + L-Lactaldehyde <=> 2 H+ + Reduced nicotinamide adenine dinucleotide + L-Lactate  (cytoplasm)
   Genes: Naga_100048g7 or Naga_102301g1 or Naga_100963g2 or Naga_100154g13 or Naga_101241g2

3. lactaldehyde reductase, EC 1.1.1.77
   H+ + Reduced nicotinamide adenine dinucleotide + D-Lactaldehyde <=> NAD+ + (R)-Propane-1,2-diol  (cytoplasm)
   Genes: Naga_100017g10

4. (R)-Lactaldehyde:NAD+ 2-oxidoreductase, EC 1.2.1.23
   2 H+ + Reduced nicotinamide adenine dinucleotide + D-Lactate <=> H2O + NAD+ + D-Lactaldehyde  (cytoplasm)
   Genes: Naga_100048g7 or Naga_102301g1 or Naga_100963g2 or Naga_100154g13 or Naga_101241g2

5. pyruvate, phosphate dikinase, EC 2.7.9.1
   Adenosine 5-triphosphate + Orthophosphate + Pyruvate => H+ + Diphosphate + Adenosine 5-monophosphate + Phosphoenolpyruvate  (chloroplast)
   Genes: Naga_100043g42 or Naga_100134g1 or Naga_100469g1

6. malate synthase, EC 2.3.3.9
   H2O + Glyoxalate + Acetyl coenzyme A => H+ + CoA + L-Malate  (cytoplasm)
   Genes: Naga_100013g96 or Naga_100102g16 or Naga_100003g156

7. malate synthase, EC 2.3.3.9
   H2O + Acetyl coenzyme A + Glyoxalate => H+ + CoA + L-Malate  (chloroplast)
   Genes: Naga_100013g96 or Naga_100102g16 or Naga_100003g156

8. malate synthase, EC 2.3.3.9
   H2O + Glyoxalate + Acetyl coenzyme A => H+ + CoA + L-Malate  (mitochondrion)
   Genes: Naga_100013g96 or Naga_100102g16 or Naga_100003g156

9. hydroxyacylglutathione hydrolase, EC 3.1.2.6
   H2O + S-D-Lactoylglutathione => H+ + Reduced Glutathione + D-Lactate  (cytoplasm)
   Genes: Naga_100075g27 or Naga_101365g1 or Naga_100217g6 or Naga_100994g1

10. hydroxyacylglutathione hydrolase, EC 3.1.2.6
   H2O + S-D-Lactoylglutathione => H+ + D-Lactate + Reduced Glutathione  (mitochondrion)
   Genes: Naga_100075g27 or Naga_101365g1 or Naga_100217g6 or Naga_100994g1

11. D-lactate dehydrogenase (cytochrome), EC 1.1.2.4
   D-Lactate + 2 Ferricytochrome c => Pyruvate + 2 H+ + 2 Ferrocytochrome c  (mitochondrion)
   Genes: Naga_100082g16 or Naga_100032g45

12. d-lactate dehydrogenase, EC 1.1.1.28
   Pyruvate + H+ + Reduced nicotinamide adenine dinucleotide => NAD+ + D-Lactate  (mitochondrion)
   Genes: Naga_100083g18

13. acetyl-coa hydrolase, EC 3.1.2.1
   H2O + Acetyl coenzyme A => H+ + CoA + Acetate  (mitochondrion)
   Genes: Naga_100134g17